A KEGG organism pathway
Organism: Streptomyces finlayi (Prokaryotes > Bacteria > Actinomycetota > Streptomyces) (part 1 of 2)
Genes are placed on KEGG's reference pathway by orthology. The organism may not use every step.

## Reaction sequence 1
1) L-Glutamate => L-Glutamyl-tRNA(Glu). tRNA(Glu) + L-Glutamate + ATP <=> L-Glutamyl-tRNA(Glu) + Diphosphate + AMP (R05578, EC 6.1.1.17). Catalysed by glutamyl-tRNA synthetase: F0344_09045.
2) L-Glutamyl-tRNA(Glu) => (S)-4-Amino-5-oxopentanoate. L-Glutamyl-tRNA(Glu) + NADPH + H+ <=> (S)-4-Amino-5-oxopentanoate + tRNA(Glu) + NADP+ (R04109, EC 1.2.1.70). Catalysed by glutamyl-tRNA reductase: F0344_20580.
3) (S)-4-Amino-5-oxopentanoate => 5-Aminolevulinate. 5-Aminolevulinate <=> (S)-4-Amino-5-oxopentanoate (R02272, EC 5.4.3.8). Catalysed by glutamate-1-semialdehyde 2,1-aminomutase: hemL (F0344_20740).
4) 5-Aminolevulinate => Porphobilinogen. 2 5-Aminolevulinate <=> Porphobilinogen + 2 H2O (R00036, EC 4.2.1.24). Catalysed by porphobilinogen synthase: hemB (F0344_20595).
5) Porphobilinogen => Hydroxymethylbilane. 4 Porphobilinogen + H2O <=> Hydroxymethylbilane + 4 Ammonia (R00084, EC 2.5.1.61). Catalysed by hydroxymethylbilane synthase: hemC (F0344_20585), hemC (F0344_23750).
6) Hydroxymethylbilane => Uroporphyrinogen III. Hydroxymethylbilane <=> Uroporphyrinogen III + H2O (R03165, EC 4.2.1.75). Catalysed by uroporphyrinogen-III synthase: F0344_22615; uroporphyrinogen III methyltransferase / synthase: F0344_20590.
7) Uroporphyrinogen III => Coproporphyrinogen III. Uroporphyrinogen III <=> Coproporphyrinogen III + 4 CO2 (R03197, EC 4.1.1.37). Catalysed by uroporphyrinogen decarboxylase: hemE (F0344_05530).
8) Coproporphyrinogen III => Protoporphyrinogen IX. Coproporphyrinogen III + 2 S-Adenosyl-L-methionine <=> Protoporphyrinogen IX + 2 CO2 + 2 L-Methionine + 2 5'-Deoxyadenosine (R06895, EC 1.3.98.3). Catalysed by oxygen-independent coproporphyrinogen III oxidase: F0344_02640.
9) Protoporphyrinogen IX => Protoporphyrin. Protoporphyrinogen IX + 3 Oxygen <=> Protoporphyrin + 3 Hydrogen peroxide (R03222, EC 1.3.3.4). Catalysed by protoporphyrinogen/coproporphyrinogen III oxidase: hemG (F0344_05510). Alternatively: Protoporphyrinogen IX + 3 Quinone <=> Protoporphyrin + 3 Hydroquinone (R09489, EC 1.3.5.3). Catalysed by menaquinone-dependent protoporphyrinogen oxidase: F0344_00860, F0344_00875.
10) Protoporphyrin => Heme. Protoporphyrin + Fe2+ <=> Heme + 2 H+ (R00310, EC 4.98.1.1). Catalysed by protoporphyrin/coproporphyrin ferrochelatase: F0344_06885.

## Reaction sequence 2
1) GTP => 2,5-Diamino-6-(5-phospho-D-ribosylamino)pyrimidin-4(3H)-one. GTP + 4 H2O <=> Formate + 2,5-Diamino-6-(5-phospho-D-ribosylamino)pyrimidin-4(3H)-one + 2 Orthophosphate (R00425, EC 3.5.4.25). Catalysed by 3,4-dihydroxy 2-butanone 4-phosphate synthase / GTP cyclohydrolase II: F0344_31300.
2) 2,5-Diamino-6-(5-phospho-D-ribosylamino)pyrimidin-4(3H)-one => 5-Amino-6-(5'-phosphoribosylamino)uracil. 2,5-Diamino-6-(5-phospho-D-ribosylamino)pyrimidin-4(3H)-one + H2O <=> 5-Amino-6-(5'-phosphoribosylamino)uracil + Ammonia (R03459, EC 3.5.4.26). Catalysed by diaminohydroxyphosphoribosylaminopyrimidine deaminase / 5-amino-6-(5-phosphoribosylamino)uracil reductase: ribD (F0344_31285).
3) 5-Amino-6-(5'-phosphoribosylamino)uracil => 5-Amino-6-(5'-phospho-D-ribitylamino)uracil. 5-Amino-6-(5'-phospho-D-ribitylamino)uracil + NADP+ <=> 5-Amino-6-(5'-phosphoribosylamino)uracil + NADPH + H+ (R03458, EC 1.1.1.193). Catalysed by diaminohydroxyphosphoribosylaminopyrimidine deaminase / 5-amino-6-(5-phosphoribosylamino)uracil reductase: ribD.
4) 5-Amino-6-(5'-phospho-D-ribitylamino)uracil => 5-Amino-6-(1-D-ribitylamino)uracil. 5-Amino-6-(5'-phospho-D-ribitylamino)uracil + H2O <=> 5-Amino-6-(1-D-ribitylamino)uracil + Orthophosphate (R07280, EC 3.1.3.104). Catalysed by FMN hydrolase / 5-amino-6-(5-phospho-D-ribitylamino)uracil phosphatase: F0344_20990.
5) New starting compound: D-Ribulose 5-phosphate => L-3,4-Dihydroxybutan-2-one 4-phosphate. D-Ribulose 5-phosphate <=> L-3,4-Dihydroxybutan-2-one 4-phosphate + Formate (R07281, EC 4.1.99.12). Catalysed by 3,4-dihydroxy 2-butanone 4-phosphate synthase / GTP cyclohydrolase II: F0344_31300.
6) 5-Amino-6-(1-D-ribitylamino)uracil + L-3,4-Dihydroxybutan-2-one 4-phosphate => 6,7-Dimethyl-8-(D-ribityl)lumazine. 5-Amino-6-(1-D-ribitylamino)uracil + L-3,4-Dihydroxybutan-2-one 4-phosphate <=> 6,7-Dimethyl-8-(D-ribityl)lumazine + 2 H2O + Orthophosphate (R04457, EC 2.5.1.78). Catalysed by 6,7-dimethyl-8-ribityllumazine synthase: F0344_31305.
7) 6,7-Dimethyl-8-(D-ribityl)lumazine => Riboflavin. 2 6,7-Dimethyl-8-(D-ribityl)lumazine <=> Riboflavin + 5-Amino-6-(1-D-ribitylamino)uracil (R00066, EC 2.5.1.9). Catalysed by riboflavin synthase: F0344_31290.
8) Riboflavin => FMN. ATP + Riboflavin <=> ADP + FMN (R00549, EC 2.7.1.26). Catalysed by riboflavin kinase / FMN adenylyltransferase: F0344_08390.
9) FMN => FAD. ATP + FMN <=> Diphosphate + FAD (R00161, EC 2.7.7.2). Catalysed by riboflavin kinase / FMN adenylyltransferase: F0344_08390.

## Reaction sequence 3
1) L-Glutamyl-tRNA(Glu) => (S)-4-Amino-5-oxopentanoate. Reaction R04109 (F0344_20580), as in step 2 of reaction sequence 1.
2) (S)-4-Amino-5-oxopentanoate => 5-Aminolevulinate. Reaction R02272 (hemL), as in step 3 of reaction sequence 1.
3) 5-Aminolevulinate => Porphobilinogen. Reaction R00036 (hemB), as in step 4 of reaction sequence 1.
4) Porphobilinogen => Hydroxymethylbilane. Reaction R00084 (hemC), as in step 5 of reaction sequence 1.
5) Hydroxymethylbilane => Uroporphyrinogen III. Reaction R03165 (F0344_22615, F0344_20590), as in step 6 of reaction sequence 1.
6) Uroporphyrinogen III => Coproporphyrinogen III. Reaction R03197 (hemE), as in step 7 of reaction sequence 1.
7) Coproporphyrinogen III => Coproporphyrin III. Coproporphyrinogen III + 3 Oxygen <=> Coproporphyrin III + 3 Hydrogen peroxide (R04178, EC 1.3.3.15). Catalysed by protoporphyrinogen/coproporphyrinogen III oxidase: hemG.
8) Coproporphyrin III => Fe-coproporphyrin III. Fe-coproporphyrin III + 2 H+ <=> Coproporphyrin III + Fe2+ (R11329, EC 4.99.1.9). Catalysed by protoporphyrin/coproporphyrin ferrochelatase: F0344_06885.
9) Fe-coproporphyrin III => Heme. Fe-coproporphyrin III + 2 Hydrogen peroxide <=> Heme + 2 CO2 + 4 H2O (R11522, EC 1.3.98.5). Catalysed by hydrogen peroxide-dependent heme synthase: F0344_05505.

## Reaction sequence 4
1) L-Glutamyl-tRNA(Glu) => (S)-4-Amino-5-oxopentanoate. Reaction R04109 (F0344_20580), as in step 2 of reaction sequence 1.
2) (S)-4-Amino-5-oxopentanoate => 5-Aminolevulinate. Reaction R02272 (hemL), as in step 3 of reaction sequence 1.
3) 5-Aminolevulinate => Porphobilinogen. Reaction R00036 (hemB), as in step 4 of reaction sequence 1.
4) Porphobilinogen => Hydroxymethylbilane. Reaction R00084 (hemC), as in step 5 of reaction sequence 1.
5) Hydroxymethylbilane => Uroporphyrinogen III. Reaction R03165 (F0344_22615, F0344_20590), as in step 6 of reaction sequence 1.
6) Uroporphyrinogen III => Precorrin 2. 2 S-Adenosyl-L-methionine + Uroporphyrinogen III <=> 2 S-Adenosyl-L-homocysteine + Precorrin 2 (R03194, EC 2.1.1.107). Catalysed by uroporphyrin-III C-methyltransferase / precorrin-2 dehydrogenase / sirohydrochlorin ferrochelatase: cobA (F0344_30775); uroporphyrinogen III methyltransferase / synthase: F0344_20590.
7) Precorrin 2 => Sirohydrochlorin. Precorrin 2 + NAD+ <=> Sirohydrochlorin + NADH + H+ (R03947, EC 1.3.1.76). Catalysed by uroporphyrin-III C-methyltransferase / precorrin-2 dehydrogenase / sirohydrochlorin ferrochelatase: cobA.
8) Sirohydrochlorin => Siroheme. Siroheme + 2 H+ <=> Fe2+ + Sirohydrochlorin (R02864, EC 4.99.1.4). Catalysed by uroporphyrin-III C-methyltransferase / precorrin-2 dehydrogenase / sirohydrochlorin ferrochelatase: cobA.

## Reaction sequence 5
1) L-Aspartate => Iminoaspartate. L-Aspartate + Oxygen <=> Iminoaspartate + Hydrogen peroxide (R00481, EC 1.4.3.16). Catalysed by L-aspartate oxidase: F0344_20300.
2) Iminoaspartate => Quinolinate. Quinolinate + 2 H2O + Orthophosphate <=> Iminoaspartate + Glycerone phosphate (R04292, EC 2.5.1.72). Catalysed by quinolinate synthase: nadA (F0344_27580).
3) Quinolinate => Nicotinate D-ribonucleotide. Nicotinate D-ribonucleotide + Diphosphate + CO2 <=> Quinolinate + 5-Phospho-alpha-D-ribose 1-diphosphate (R03348, EC 2.4.2.19). Catalysed by nicotinate-nucleotide pyrophosphorylase (carboxylating): F0344_20305.
4) Nicotinate D-ribonucleotide => Deamino-NAD+. ATP + Nicotinate D-ribonucleotide <=> Diphosphate + Deamino-NAD+ (R03005, EC 2.7.7.18). Catalysed by nicotinate-nucleotide adenylyltransferase: F0344_25120.
5) Deamino-NAD+ => NAD+. ATP + Deamino-NAD+ + Ammonia <=> AMP + Diphosphate + NAD+ (R00189, EC 6.3.1.5). Catalysed by NAD+ synthase: nadE (F0344_00825). Alternatively: ATP + Deamino-NAD+ + L-Glutamine + H2O <=> AMP + Diphosphate + NAD+ + L-Glutamate (R00257, EC 6.3.5.1). Catalysed by NAD+ synthase (glutamine-hydrolysing): F0344_27135.

## Reaction sequence 6
1) Chorismate => 3-[(1-Carboxyvinyl)oxy]benzoate. Chorismate <=> 3-[(1-Carboxyvinyl)oxy]benzoate + H2O (R10666, EC 4.2.1.151). Catalysed by chorismate dehydratase: F0344_14485.
2) 3-[(1-Carboxyvinyl)oxy]benzoate => 6-Amino-6-deoxyfutalosine. S-Adenosyl-L-methionine + 3-[(1-Carboxyvinyl)oxy]benzoate + H2O <=> 6-Amino-6-deoxyfutalosine + L-Methionine + HCO3- (R10667, EC 2.5.1.120). Catalysed by aminodeoxyfutalosine synthase: mqnE (F0344_20825).
3) 6-Amino-6-deoxyfutalosine => Futalosine. 6-Amino-6-deoxyfutalosine + H2O <=> Futalosine + Ammonia (R10695, EC 3.5.4.40). Catalysed by aminodeoxyfutalosine deaminase: F0344_08595.
4) Futalosine => Dehypoxanthine futalosine. Futalosine + H2O <=> Dehypoxanthine futalosine + Hypoxanthine (R08587, EC 3.2.2.26). Catalysed by futalosine hydrolase: F0344_15110.
5) Dehypoxanthine futalosine => Cyclic dehypoxanthine futalosine. Dehypoxanthine futalosine + S-Adenosyl-L-methionine <=> Cyclic dehypoxanthine futalosine + 5'-Deoxyadenosine + L-Methionine (R08588, EC 1.21.98.1). Catalysed by cyclic dehypoxanthinyl futalosine synthase: mqnC (F0344_14475).
6) Cyclic dehypoxanthine futalosine => 1,4-Dihydroxy-6-naphthoate. Cyclic dehypoxanthine futalosine <=> 1,4-Dihydroxy-6-naphthoate + Glycerone (R08589, EC 4.1.99.29). Catalysed by 5,8-dihydroxy-2-naphthoate synthase: F0344_15115.

## Reaction sequence 7
1) UMP <=> UDP. ATP + UMP <=> ADP + UDP (R00158, EC 2.7.4.22). Catalysed by uridylate kinase: F0344_08680.
2) UDP <=> UTP. ATP + UDP <=> ADP + UTP (R00156, EC 2.7.4.6). Catalysed by nucleoside-diphosphate kinase: F0344_07495, F0344_24920.
3) UTP => CTP. ATP + UTP + Ammonia <=> ADP + Orthophosphate + CTP (R00571, EC 6.3.4.2). Catalysed by CTP synthase: F0344_29515. Alternatively: ATP + UTP + L-Glutamine + H2O <=> ADP + Orthophosphate + CTP + L-Glutamate (R00573, EC 6.3.4.2). Catalysed by CTP synthase: F0344_29515.
4) CTP <=> CDP. ATP + CDP <=> ADP + CTP (R00570, EC 2.7.4.6). Catalysed by nucleoside-diphosphate kinase: F0344_07495, F0344_24920.

## Reaction sequence 8
1) Pantothenate => D-4'-Phosphopantothenate. ATP + Pantothenate <=> ADP + D-4'-Phosphopantothenate (R03018, EC 2.7.1.33). Catalysed by type I pantothenate kinase: F0344_13770; type III pantothenate kinase: F0344_20310.
2) D-4'-Phosphopantothenate => (R)-4'-Phosphopantothenoyl-L-cysteine. CTP + D-4'-Phosphopantothenate + L-Cysteine <=> CMP + Diphosphate + (R)-4'-Phosphopantothenoyl-L-cysteine (R04231, EC 6.3.2.5). Catalysed by phosphopantothenoylcysteine decarboxylase / phosphopantothenate---cysteine ligase: coaBC (F0344_31195).
3) (R)-4'-Phosphopantothenoyl-L-cysteine => Pantetheine 4'-phosphate. (R)-4'-Phosphopantothenoyl-L-cysteine <=> Pantetheine 4'-phosphate + CO2 (R03269, EC 4.1.1.36). Catalysed by phosphopantothenoylcysteine decarboxylase / phosphopantothenate---cysteine ligase: coaBC.
4) Pantetheine 4'-phosphate => Dephospho-CoA. ATP + Pantetheine 4'-phosphate <=> Diphosphate + Dephospho-CoA (R03035, EC 2.7.7.3). Catalysed by pantetheine-phosphate adenylyltransferase: coaD (F0344_08920).
5) Dephospho-CoA => CoA. ATP + Dephospho-CoA <=> ADP + CoA (R00130, EC 2.7.1.24). Catalysed by dephospho-CoA kinase: F0344_28510.

## Reaction sequence 9
1) Pimeloyl-[acyl-carrier protein] => 8-Amino-7-oxononanoate. Pimeloyl-[acyl-carrier protein] + L-Alanine <=> 8-Amino-7-oxononanoate + Acyl-carrier protein + CO2 (R10124, EC 2.3.1.47). Catalysed by 8-amino-7-oxononanoate synthase: F0344_32065.
2) New starting compound: Pimeloyl-CoA => 8-Amino-7-oxononanoate. Pimeloyl-CoA + L-Alanine <=> 8-Amino-7-oxononanoate + CoA + CO2 (R03210, EC 2.3.1.47). Catalysed by 8-amino-7-oxononanoate synthase: F0344_32065.
3) 8-Amino-7-oxononanoate => 7,8-Diaminononanoate. S-Adenosyl-L-methionine + 8-Amino-7-oxononanoate <=> S-Adenosyl-4-methylthio-2-oxobutanoate + 7,8-Diaminononanoate (R03231, EC 2.6.1.62). Catalysed by adenosylmethionine---8-amino-7-oxononanoate aminotransferase: F0344_32055.
4) 7,8-Diaminononanoate => Dethiobiotin. ATP + 7,8-Diaminononanoate + CO2 <=> ADP + Orthophosphate + Dethiobiotin (R03182, EC 6.3.3.3). Catalysed by dethiobiotin synthetase: bioD (F0344_32050).
5) Dethiobiotin => Biotin. Dethiobiotin + Sulfur donor + 2 S-Adenosyl-L-methionine + 2 e- + 2 H+ <=> Biotin + 2 L-Methionine + 2 5'-Deoxyadenosine (R01078, EC 2.8.1.6). Catalysed by biotin synthase: bioB (F0344_32060).

## Reaction sequence 10
1) IMP => N6-(1,2-Dicarboxyethyl)-AMP. GTP + IMP + L-Aspartate <=> GDP + Orthophosphate + N6-(1,2-Dicarboxyethyl)-AMP (R01135, EC 6.3.4.4). Catalysed by adenylosuccinate synthase: F0344_18995.
2) N6-(1,2-Dicarboxyethyl)-AMP => AMP. N6-(1,2-Dicarboxyethyl)-AMP <=> Fumarate + AMP (R01083, EC 4.3.2.2). Catalysed by adenylosuccinate lyase: F0344_31985.
3) AMP => ADP. ATP + AMP <=> 2 ADP (R00127, EC 2.7.4.3). Catalysed by adenylate kinase: F0344_07340, F0344_13845.
4) ADP => ATP. ATP + NDP <=> ADP + Nucleoside triphosphate (R00331, EC 2.7.4.6). Catalysed by nucleoside-diphosphate kinase: F0344_07495, F0344_24920.

## Reaction sequence 11
1) Octanoyl-[acp] => [Lipoyl-carrier protein E2]-N6-octanoyl-L-lysine. Octanoyl-[acp] + Lipoyl-carrier protein E2 <=> [Lipoyl-carrier protein E2]-N6-octanoyl-L-lysine + Acyl-carrier protein (R12427, EC 2.3.1.181). Catalysed by lipoyl(octanoyl) transferase: lipB (F0344_27460).
2) [Lipoyl-carrier protein E2]-N6-octanoyl-L-lysine => Enzyme N6-(dihydrolipoyl)lysine. [Lipoyl-carrier protein E2]-N6-octanoyl-L-lysine + [Fe-S] cluster scaffold protein carrying a [4Fe-4S]2+ cluster + 2 S-Adenosyl-L-methionine + 2 Reduced [2Fe-2S] ferredoxin + 8 H+ <=> Enzyme N6-(dihydrolipoyl)lysine + [Fe-S] cluster scaffold protein + 2 Hydrogen sulfide + 4 Fe2+ + 2 L-Methionine + 2 5'-Deoxyadenosine + 2 Oxidized [2Fe-2S] ferredoxin (R12423, EC 2.8.1.8). Catalysed by lipoyl synthase: lipA (F0344_27455).
3) From the substrate of step 1: Octanoyl-[acp] => [Glycine cleavage system H]-N6-octanoyl-L-lysine. Octanoyl-[acp] + Glycine cleavage system H <=> [Glycine cleavage system H]-N6-octanoyl-L-lysine + Acyl-carrier protein (R12428, EC 2.3.1.181). Catalysed by lipoyl(octanoyl) transferase: lipB.
4) [Glycine cleavage system H]-N6-octanoyl-L-lysine => Dihydrolipoylprotein. [Glycine cleavage system H]-N6-octanoyl-L-lysine + [Fe-S] cluster scaffold protein carrying a [4Fe-4S]2+ cluster + 2 S-Adenosyl-L-methionine + 2 Reduced [2Fe-2S] ferredoxin + 8 H+ <=> Dihydrolipoylprotein + [Fe-S] cluster scaffold protein + 2 Hydrogen sulfide + 4 Fe2+ + 2 L-Methionine + 2 5'-Deoxyadenosine + 2 Oxidized [2Fe-2S] ferredoxin (R12424, EC 2.8.1.8). Catalysed by lipoyl synthase: lipA.

## Reaction sequence 12 (genes listed for only part of it)
1) Uroporphyrinogen III => Precorrin 2. Reaction R03194 (cobA, F0344_20590), as in step 6 of reaction sequence 4.
2) Precorrin 2 => Precorrin 3A. S-Adenosyl-L-methionine + Precorrin 2 <=> S-Adenosyl-L-homocysteine + Precorrin 3A + H+ (R03948, EC 2.1.1.130). Catalysed by precorrin-2 C20-methyltransferase / precorrin-3B C17-methyltransferase: F0344_16760.
3) Precorrin 3A => Precorrin 3B. Precorrin 3A + Oxygen + NADH + H+ <=> Precorrin 3B + NAD+ + H2O (R05217, EC 1.14.13.83). Catalysed by precorrin-3B synthase: cobG (F0344_16750).
4) Precorrin 3B => Precorrin 4. S-Adenosyl-L-methionine + Precorrin 3B <=> S-Adenosyl-L-homocysteine + Precorrin 4 (R05180, EC 2.1.1.131). Catalysed by precorrin-2 C20-methyltransferase / precorrin-3B C17-methyltransferase: F0344_16760.
5) Precorrin 4 => Precorrin 5. S-Adenosyl-L-methionine + Precorrin 4 <=> S-Adenosyl-L-homocysteine + Precorrin 5 (R05181, EC 2.1.1.133). Catalysed by precorrin-4/cobalt-precorrin-4 C11-methyltransferase: cobM (F0344_16775).
6) Precorrin 5 => Precorrin 6X. Reaction R05219. No gene is listed for this step.
7) Precorrin 6X => Precorrin 6Y. Precorrin 6Y + NADP+ <=> Precorrin 6X + NADPH + H+ (R05150, EC 1.3.1.54). Catalysed by precorrin-6A/cobalt-precorrin-6A reductase: F0344_16765.
8) Precorrin 6Y => Precorrin 8X. 2 S-Adenosyl-L-methionine + Precorrin 6Y <=> 2 S-Adenosyl-L-homocysteine + Precorrin 8X + CO2 (R05149, EC 2.1.1.132). Catalysed by precorrin-6B C5,15-methyltransferase / cobalt-precorrin-6B C5,C15-methyltransferase: cbiE (F0344_16780), cbiE (F0344_30765).
9) Precorrin 8X <=> Hydrogenobyrinate (R05177, EC 5.4.99.61). Catalysed by precorrin-8X/cobalt-precorrin-8 methylmutase: F0344_16755.
10) Hydrogenobyrinate => Hydrogenobyrinate a,c diamide. Hydrogenobyrinate + 2 L-Glutamine + 2 ATP + 2 H2O <=> Hydrogenobyrinate a,c diamide + 2 Orthophosphate + 2 L-Glutamate + 2 ADP (R05224, EC 6.3.5.9). Catalysed by cobyrinic acid a,c-diamide synthase: F0344_29080.
11) Hydrogenobyrinate a,c diamide => Cob(II)yrinate a,c diamide. Hydrogenobyrinate a,c diamide + Cobalt ion + ATP + H2O <=> Cob(II)yrinate a,c diamide + Orthophosphate + ADP + H+ (R05227, EC 6.6.1.2). Catalysed by cobaltochelatase CobN: cobN (F0344_16745).

## Reaction sequence 13 (genes listed for only part of it)
1) Cob(II)yrinate a,c diamide => Adenosyl cobyrinate a,c diamide. 2 ATP + 2 Cob(II)yrinate a,c diamide + [Reduced NADPH---hemoprotein reductase] <=> 2 Triphosphate + 2 Adenosyl cobyrinate a,c diamide + [Oxidized NADPH---hemoprotein reductase] (R12184, EC 2.5.1.17). Catalysed by cob(I)alamin adenosyltransferase: F0344_09890; cob(I)alamin adenosyltransferase: cobO (F0344_29085).
2) Adenosyl cobyrinate a,c diamide => Adenosyl cobyrinate hexaamide. Reaction R05225. No gene is listed for this step.
3) Adenosyl cobyrinate hexaamide => Adenosyl cobinamide. ATP + Adenosyl cobyrinate hexaamide + (R)-1-Aminopropan-2-ol <=> ADP + Orthophosphate + Adenosyl cobinamide (R07302, EC 6.3.1.10). Catalysed by adenosylcobinamide-phosphate synthase: F0344_29100.
4) Adenosyl cobinamide => Adenosyl cobinamide phosphate. Adenosyl cobinamide + ATP <=> Adenosyl cobinamide phosphate + ADP (R05221, EC 2.7.1.156). Catalysed by adenosylcobinamide kinase / adenosylcobinamide-phosphate guanylyltransferase: F0344_27540. Alternatively: Adenosyl cobinamide + GTP <=> Adenosyl cobinamide phosphate + GDP (R06558, EC 2.7.1.156). Catalysed by adenosylcobinamide kinase / adenosylcobinamide-phosphate guanylyltransferase: F0344_27540.
  Alternative to steps 3-4: Adenosyl cobyrinate hexaamide => Adenosyl cobinamide phosphate. Adenosyl cobyrinate hexaamide + D-1-Aminopropan-2-ol O-phosphate + ATP <=> Adenosyl cobinamide phosphate + ADP + Orthophosphate (R06529, EC 6.3.1.10). Catalysed by adenosylcobinamide-phosphate synthase: F0344_29100.
5) Adenosyl cobinamide phosphate => Adenosine-GDP-cobinamide. Adenosyl cobinamide phosphate + GTP <=> Adenosine-GDP-cobinamide + Diphosphate (R05222, EC 2.7.7.62). Catalysed by adenosylcobinamide kinase / adenosylcobinamide-phosphate guanylyltransferase: F0344_27540.
6) New starting compound: Dimethylbenzimidazole => N1-(5-Phospho-alpha-D-ribosyl)-5,6-dimethylbenzimidazole. Nicotinate D-ribonucleotide + Dimethylbenzimidazole <=> Nicotinate + N1-(5-Phospho-alpha-D-ribosyl)-5,6-dimethylbenzimidazole + H+ (R04148, EC 2.4.2.21). Catalysed by nicotinate-nucleotide--dimethylbenzimidazole phosphoribosyltransferase: cobT (F0344_27535), cobT (F0344_30770).
7) N1-(5-Phospho-alpha-D-ribosyl)-5,6-dimethylbenzimidazole => alpha-Ribazole. N1-(5-Phospho-alpha-D-ribosyl)-5,6-dimethylbenzimidazole + H2O <=> alpha-Ribazole + Orthophosphate (R04594, EC 3.1.3.73). Catalysed by ribonuclease H / adenosylcobalamin/alpha-ribazole phosphatase: F0344_26895.
8) Adenosine-GDP-cobinamide + alpha-Ribazole => Cobamide coenzyme. Cobamide coenzyme + GMP <=> Adenosine-GDP-cobinamide + alpha-Ribazole (R05223, EC 2.7.8.26). Catalysed by adenosylcobinamide-GDP ribazoletransferase: F0344_27525.

## Reaction sequence 14
1) L-Glutamine => Carbamoyl phosphate. 2 ATP + L-Glutamine + HCO3- + H2O <=> 2 ADP + Orthophosphate + L-Glutamate + Carbamoyl phosphate (R00575, EC 6.3.5.5). Catalysed by carbamoyl-phosphate synthase large subunit: carB (F0344_31165); carbamoyl-phosphate synthase small subunit: carA (F0344_31160).

The pathway described above: Biosynthesis of cofactors - Streptomyces finlayi
KEGG pathway sfiy01240
Class: Pathway map
